Cardiolipin Biosynthesis CL(13:0/13:0/13:0/a-25:0) (SMP0665547)

Organism: Rattus norvegicus
Category: Metabolite Pathway / Metabolic
Propagated by homology from SMP0225035

Summary:
Cardiolipin (CL) is an important component of the inner mitochondrial membrane where it constitutes about 20% of the total lipid composition. It is essential for the optimal function of numerous enzymes that are involved in mitochondrial energy metabolism (Wikipedia). Cardiolipin biosynthesis occurs mainly in the mitochondria, but there also exists an alternative synthesis route for CDP-diacylglycerol that takes place in the endoplasmic reticulum. This second route may supplement this pathway. All membrane-localized enzymes are coloured dark green in the image. First, dihydroxyacetone phosphate (or glycerone phosphate) from glycolysis is used by the cytosolic enzyme glycerol-3-phosphate dehydrogenase [NAD(+)] to synthesize sn-glycerol 3-phosphate. Second, the mitochondrial outer membrane enzyme glycerol-3-phosphate acyltransferase esterifies an acyl-group to the sn-1 position of sn-glycerol 3-phosphate to form 1-acyl-sn-glycerol 3-phosphate (lysophosphatidic acid or LPA). Third, the enzyme 1-acyl-sn-glycerol-3-phosphate acyltransferase converts LPA into phosphatidic acid (PA or 1,2-diacyl-sn-glycerol 3-phosphate) by esterifying an acyl-group to the sn-2 position of the glycerol backbone. PA is then transferred to the inner mitochondrial membrane to continue cardiolipin synthesis. Fourth, magnesium-dependent phosphatidate cytidylyltransferase catalyzes the conversion of PA into CDP-diacylglycerol. Fifth, CDP-diacylglycerol--glycerol-3-phosphate 3-phosphatidyltransferase synthesizes phosphatidylglycerophosphate (PGP). Sixth, phosphatidylglycerophosphatase and protein-tyrosine phosphatase dephosphorylates PGP to form phosphatidylglycerol (PG). Last, cardiolipin synthase catalyzes the synthesis of cardiolipin by transferring a phosphatidyl group from a second CDP-diacylglycerol to PG. It requires a divalent metal cation cofactor.

References:
PMID 15057822, PMID 22673903, PMID 15489334, PMID 15632090